One subsystem of 47246.0 (lanl/friendlyNets), a genome-scale metabolic model of [Clostridium] viride: 10 reactions and 11 genes.
The model file names no subsystems; reactions are grouped by the subsystem or pathway that their identifiers have in BiGG, VMH, KEGG or MetaCyc, so a group may be only a fragment of its pathway.

1. 5-Amino-2-oxopentanoate:2-oxoglutarate aminotransferase, EC 2.6.1.9
   L-histidinol-phosphate + 2-Oxoglutarate ⇌ imidazole acetol-phosphate + L-Glutamate  (cytosol)
   Genes: HIT79399.1

2. 1-(5-phospho-D-ribosyl)-ATP:diphosphate phospho-alpha-D-ribosyl-transferase, EC 2.4.2.17
   ATP + PRPP → Phosphoribosyl-ATP + PPi + H+  (cytosol)
   Genes: HIT79396.1 or HIT79397.1

3. Phosphoribosyl-ATP pyrophosphohydrolase, EC 3.6.1.31
   H2O + Phosphoribosyl-ATP → PPi + 2 H+ + Phosphoribosyl-AMP  (cytosol)
   Genes: HIT79405.1 or HIT79404.1

4. 1-(5-phospho-D-ribosyl)-AMP 1,6-hydrolase, EC 3.5.4.19
   Phosphoribosyl-AMP + H2O ⇌ phosphoribosylformiminoaicar-phosphate  (cytosol)
   Genes: HIT79404.1

5. N-(5'-Phospho-D-ribosylformimino)-5-amino-1- (5''-phospho-D-ribosyl)-4-imidazolecarboxamide ketol-isomerase, EC 5.3.1.16
   H+ + phosphoribosylformiminoaicar-phosphate ⇌ phosphoribulosylformimino-AICAR-phosphate  (cytosol)
   Genes: HIT79402.1

6. Imidazole-glycerol-3-phosphate synthase, EC 2.4.2.-, 4.1.3.-, 4.3.2.10
   L-Glutamine + phosphoribulosylformimino-AICAR-phosphate → D-erythro-imidazol-glycerol-phosphate + L-Glutamate + 2 H+ + AICAR  (cytosol)
   Genes: HIT79403.1 or HIT79401.1

7. D-erythro-1-(Imidazol-4-yl)glycerol 3-phosphate hydro-lyase, EC 4.2.1.19
   D-erythro-imidazol-glycerol-phosphate → H2O + imidazole acetol-phosphate  (cytosol)
   Genes: HIT79400.1

8. L-Histidinol-phosphate phosphohydrolase, EC 3.1.3.15
   H2O + L-histidinol-phosphate → L-Histidinol + Phosphate  (cytosol)
   Genes: HIT79071.1

9. L-Histidinol:NAD+ oxidoreductase, EC 1.1.1.23
   NAD + L-Histidinol ⇌ L-Histidinal + NADH + H+  (cytosol)
   Genes: HIT79398.1

10. L-Histidinal:NAD+ oxidoreductase, EC 1.1.1.23
   H2O + NAD + L-Histidinal → L-Histidine + NADH + 2 H+  (cytosol)
   Genes: HIT79398.1

Genes: HIT79399.1, HIT79396.1, HIT79397.1, HIT79071.1, HIT79398.1, HIT79404.1, HIT79402.1, HIT79403.1, HIT79401.1, HIT79405.1, HIT79400.1

Subsystem: Histidine metabolism